One subsystem of KBase model GCF_000008685.2, a genome-scale metabolic model of Borreliella burgdorferi B31: 21 reactions and 17 genes.
The model file names no subsystems; reactions are grouped by the subsystem or pathway that their identifiers have in BiGG, VMH, KEGG or MetaCyc, so a group may be only a fragment of its pathway.

1. D-galactose transport via ABC system
   H2O [cytosol] + ATP [cytosol] + Galactose [extracellular space] => ADP [cytosol] + Phosphate [cytosol] + H+ [cytosol] + Galactose [cytosol]
   Genes: BB_0318

2. D-glucosamine transport via PEP:Pyr PTS
   Phosphoenolpyruvate [cytosol] + GLUM [extracellular space] <=> Pyruvate [cytosol] + D-Glucosamine phosphate [cytosol]
   Genes: BB_0558

3. D-fructose transport via PEP:Pyr PTS
   Phosphoenolpyruvate [cytosol] + D-Fructose [extracellular space] <=> Pyruvate [cytosol] + D-fructose-1-phosphate [cytosol]
   Genes: BB_0629 and BB_0408 and BB_0558

4. mannitol transport via PEP:Pyr PTS
   Phosphoenolpyruvate [cytosol] + D-Mannitol [extracellular space] <=> Pyruvate [cytosol] + D-mannitol-1-phosphate [cytosol]
   Genes: BB_0558

5. maltose transport via PEP:Pyr PTS
   Phosphoenolpyruvate [cytosol] + Maltose [extracellular space] <=> Pyruvate [cytosol] + maltose-6-phosphate [cytosol]
   Genes: BB_0558

6. sucrose transport via PEP:Pyr PTS
   Phosphoenolpyruvate [cytosol] + Sucrose [extracellular space] <=> Pyruvate [cytosol] + 6-Phosphosucrose [cytosol]
   Genes: BB_0558

7. Galactitol transport via PEP:Pyr PTS
   Phosphoenolpyruvate [cytosol] + Dulcose [extracellular space] <=> Pyruvate [cytosol] + Galactitol 1-phosphate [cytosol]
   Genes: BB_0558

8. N-Acetyl-D-glucosamine transport via PEP:Pyr PTS
   Phosphoenolpyruvate [cytosol] + N-Acetyl-D-glucosamine [extracellular space] <=> Pyruvate [cytosol] + N-Acetyl-D-glucosamine 6-phosphate [cytosol]
   Genes: BB_0645 and BB_0558

9. arbutin transport via PEP:Pyr PTS
   Phosphoenolpyruvate [cytosol] + Ursin [extracellular space] <=> Pyruvate [cytosol] + Arbutin-6P [cytosol]
   Genes: BB_0558

10. D-sorbitol transport via PEP:Pyr PTS
   Phosphoenolpyruvate [cytosol] + Sorbitol [extracellular space] <=> Pyruvate [cytosol] + Sorbitol 6-phosphate [cytosol]
   Genes: BB_0558

11. D-mannose transport via PEP:Pyr PTS
   Phosphoenolpyruvate [cytosol] + D-Mannose [extracellular space] <=> Pyruvate [cytosol] + D-mannose-6-phosphate [cytosol]
   Genes: BB_0558

12. D-glucose transport via PEP:Pyr PTS
   D-Glucose [extracellular space] + Phosphoenolpyruvate [cytosol] <=> Pyruvate [cytosol] + D-glucose-6-phosphate [cytosol]
   Genes: (BB_B29 and BB_0559) or (BB_B29 and BB_0559 and BB_0558)

13. trehalose transport via PEP:Pyr PTS
   Phosphoenolpyruvate [cytosol] + TRHL [extracellular space] <=> Pyruvate [cytosol] + Trehalose 6-phosphate [cytosol]
   Genes: BB_0558

14. arginine/ornithine antiporter
   L-Arginine [extracellular space] + Ornithine [cytosol] <=> L-Arginine [cytosol] + Ornithine [extracellular space]
   Genes: BB_0843

15. spermidine transport via ABC system, EC 3.6.3.31
   H2O [cytosol] + ATP [cytosol] + Spermidine [extracellular space] => ADP [cytosol] + Phosphate [cytosol] + H+ [cytosol] + Spermidine [cytosol]
   Genes: BB_0639 and BB_0642 and BB_0640 and BB_0641

16. Pantothenate sodium symporter
   PAN [extracellular space] + Na+ [extracellular space] <=> PAN [cytosol] + Na+ [cytosol]
   Genes: BB_0814

17. putrescine transport via ABC system, EC 3.6.3.31
   H2O [cytosol] + ATP [cytosol] + Putrescine [extracellular space] => ADP [cytosol] + Phosphate [cytosol] + H+ [cytosol] + Putrescine [cytosol]
   Genes: BB_0639 and BB_0642 and BB_0640 and BB_0641

18. Glycine betaine transport via ABC system, EC 3.A.1.12.-
   H2O [cytosol] + ATP [cytosol] + BET [extracellular space] => ADP [cytosol] + Phosphate [cytosol] + H+ [cytosol] + BET [cytosol]
   Genes: BB_0146 or BB_0144

19. nonpolar-amino-acid-transporting ATPase, EC 3.6.3.22
   H2O [cytosol] + ATP [cytosol] + L-Proline [extracellular space] => ADP [cytosol] + Phosphate [cytosol] + H+ [cytosol] + L-Proline [cytosol]
   Genes: BB_0146 or BB_0144

20. monosaccharide-transporting ATPase, EC 3.6.3.17
   H2O [cytosol] + ATP [cytosol] + D-Ribose [extracellular space] => ADP [cytosol] + Phosphate [cytosol] + H+ [cytosol] + D-Ribose [cytosol]
   Genes: BB_0679 and BB_0678

21. manganese transport in via proton symport, EC 2.A.55.-.-
   Mn2+ [extracellular space] + H+ [extracellular space] => Mn2+ [cytosol] + H+ [cytosol]

Genes: BB_0318, BB_0558, BB_0629, BB_0408, BB_0843, BB_0639, BB_0642, BB_0640, BB_0641, BB_0814, BB_0645, BB_0146, BB_0144, BB_B29, BB_0559, BB_0679, BB_0678

Subsystem: Transport, Inner Membrane